A KEGG organism pathway
Organism: Brucella suis bv. 2 PT09143 (Prokaryotes > Bacteria > Alphaproteobacteria > Brucella)
Genes are placed on KEGG's reference pathway by orthology. The organism may not use every step.

## Reactions
  dTDP-glucose => dTDP-4-oxo-6-deoxy-D-glucose. dTDP-glucose <=> dTDP-4-oxo-6-deoxy-D-glucose + H2O (R06513, EC 4.2.1.46). Catalysed by dTDP-glucose 4,6-dehydratase: BSPT1_II0792.
  dTDP-4-oxo-6-deoxy-D-glucose <=> dTDP-4-dehydro-beta-L-rhamnose (R06514, EC 5.1.3.13). Catalysed by dTDP-4-dehydrorhamnose 3,5-epimerase: rfbC (BSPT1_II0393).
  D-Glucose 1-phosphate <=> D-Glucose 6-phosphate (R08639, EC 5.4.2.2). Catalysed by phosphoglucomutase: pgm (BSPT1_I0053).
  1D-myo-Inositol 3-phosphate => myo-Inositol. 1D-myo-Inositol 3-phosphate + H2O <=> myo-Inositol + Orthophosphate (R01187, EC 3.1.3.25). Catalysed by myo-inositol-1(or 4)-monophosphatase: BSPT1_II0173, BSPT1_II1146, BSPT1_II0658.
  myo-Inositol => 2,4,6/3,5-Pentahydroxycyclohexanone. myo-Inositol + NAD+ <=> 2,4,6/3,5-Pentahydroxycyclohexanone + NADH + H+ (R01183, EC 1.1.1.18). Catalysed by myo-inositol 2-dehydrogenase / D-chiro-inositol 1-dehydrogenase: BSPT1_II0649.
  D-Glucose => D-Glucose 6-phosphate. ATP + D-Glucose <=> ADP + D-Glucose 6-phosphate (R00299, EC 2.7.1.2). Catalysed by glucokinase: glk (BSPT1_II1000).

This pathway is Streptomycin biosynthesis - Brucella suis bv. 2 PT09143.
KEGG pathway bsup00521
Class: Metabolism > Biosynthesis of other secondary metabolites

Streptomycin is an aminocyclitol-aminoglycoside antibiotic produced by Streptomyces griseus. Streptomycin consists of aminocyclitol (streptidine), 6-deoxyhexose (streptose), and N-methyl-L-glucosamine moieties, which are formed by independent biosynthetic pathways. All of the moieties are derived from D-glucose. The streptidine moiety is synthesized via myo-inositol, which is then oxidized at C-1 and transaminated to give scyllo-inosamine. After phosphorylation, the compound is transamidinated by arginine. The same procedure is repeated at the C-3 position. The streptose moiety is made from D-glucose via a dTDP-glucose pathway. The exact biosynthetic route for the N-methyl-L-glucosamine moiety is unknown, though the biosynthetic gene cluster have been proposed.
